No description (dengxiao01/model_contorl): Tyrosine, Tryptophan, and Phenylalanine Metabolism
Organism: Gloeobacter violaceus PCC 7421
6 reactions and 6 genes.
The model file names no subsystems; reactions are grouped by the subsystem or pathway that their identifiers have in BiGG, VMH, KEGG or MetaCyc, so a group may be only a fragment of its pathway.

1. mnxr104379, EC 2.7.1.71
   3-phosphoshikimate + H(+) + ADP ⇌ ATP + shikimate  (generic compartment 1)
   Genes: aroK;glr2710

2. mnxr145290, EC 4.1.1.48
   CO2 + (1S,2R)-1-C-(indol-3-yl)glycerol 3-phosphate + H2O ⇌ 1-(2-carboxyphenylamino)-1-deoxy-D-ribulose 5-phosphate + H(+)  (generic compartment 1)
   Genes: trpC;gll2556

3. mnxr153354, EC 4.2.3.4
   7-phospho-2-dehydro-3-deoxy-D-arabino-heptonate ⇌ 3-dehydroquinate + phosphate  (generic compartment 1)
   Genes: aroB;glr2513

4. mnxr153359, EC 4.2.1.10
   3-dehydroshikimate + H2O ⇌ 3-dehydroquinate  (generic compartment 1)
   Genes: aroQ;glr2442

5. mnxr190678, EC 2.4.2.18
   5-phospho-alpha-D-ribose 1-diphosphate + anthranilate ⇌ diphosphate + N-(5-phospho-beta-D-ribosyl)anthranilate  (generic compartment 1)
   Genes: trpD;gll2795

6. mnxr96709, EC 4.2.3.5
   5-O-(1-carboxyvinyl)-3-phosphoshikimate ⇌ chorismate + phosphate  (generic compartment 1)
   Genes: aroC;glr3393

Genes: aroK;glr2710, trpC;gll2556, aroB;glr2513, aroQ;glr2442, trpD;gll2795, aroC;glr3393